Squalene and cholesterol synthesis in Streptococcus mutans TCI 78
Subsystem of AGORA2 Streptococcus mutans TCI 78, a genome-scale metabolic model of Streptococcus mutans TCI 78, version 2.01. It holds 7 reactions and 15 genes.

1. (2E,6E)-farnesyl-diphosphate diphosphate-lyase(alpha-farnesene-forming)
   Farnesyl diphosphate <-> alpha-Farnesene + Diphosphate  (cytosol)
   Genes: K5C_RS0103490 or WP_002264796.1

2. Hydroxymethylglutaryl CoA reductase (ir), EC 1.1.1.88
   2 H+ + Hydroxymethylglutaryl-CoA + 2 NADH -> CoA + (R)-mevalonate + 2 NAD+  (cytosol)
   Genes: K5C_RS0104220

3. Mevalonate Kinase (ATP) Cytosol
   ATP + (R)-mevalonate -> (R)-5-phosphonatomevalonate(3-) + ADP + H+  (cytosol)
   Genes: (K5C_RS0100770 or WP_002265109.1) or (K5C_RS0108250 or WP_002265001.1)

4. Phosphomevalonate Kinase, Cytosol
   (R)-5-phosphonatomevalonate(3-) + ATP -> (R)-5-Diphosphomevalonate + ADP  (cytosol)
   Genes: WP_002271088.1 or K5C_RS0104195

5. Diphosphomevalonate Decarboxylase, Cytosol
   (R)-5-Diphosphomevalonate + ATP -> ADP + CO2 + Isopentenyl diphosphate + phosphate  (cytosol)
   Genes: (K5C_RS0104190 or WP_019321222.1) or WP_019318794.1

6. Isopentenyl-Diphosphate D-Isomerase, EC 5.3.3.2
   Isopentenyl diphosphate <-> Dimethylallyl diphosphate  (cytosol)
   Genes: K5C_RS0104200

7. Hydroxymethylglutaryl CoA synthase, EC 2.3.3.10
   CoA + H+ + Hydroxymethylglutaryl-CoA <-> Acetoacetyl-CoA + Acetyl-CoA + H2O  (cytosol)
   Genes: K5C_RS0104225 or WP_002273854.1

Genes: K5C_RS0104190, WP_019321222.1, WP_019318794.1, K5C_RS0103490, WP_002264796.1, K5C_RS0104220, K5C_RS0104225, WP_002273854.1, K5C_RS0104200, K5C_RS0100770, WP_002265109.1, K5C_RS0108250, WP_002265001.1, WP_002271088.1, K5C_RS0104195